tarmod (hongzhonglu/AlphaGEM): Transport [p, m]
Organism: Saccharomyces cerevisiae S288C
5 reactions.

1. propionyl-CoA transport, mitochondrial
   propionyl-CoA [compartment p] <-> propionyl-CoA [mitochondrion]
   Note: added for FA ester pathways (PR #190)

2. butyryl-CoA transport, mitochondrial
   butanoyl-CoA [compartment p] <-> butanoyl-CoA [mitochondrion]
   Note: added for FA ester pathways (PR #190)

3. hexanoyl-CoA transport, mitochondrial
   hexanoyl-CoA [compartment p] <-> hexanoyl-CoA [mitochondrion]
   Note: added for FA ester pathways (PR #190)

4. octanoyl-CoA transport, mitochondrial
   octanoyl-CoA [compartment p] <-> octanoyl-CoA [mitochondrion]
   Note: added for FA ester pathways (PR #190)

5. decanoyl-CoA transport, mitochondrial
   decanoyl-CoA [compartment p] <-> decanoyl-CoA [mitochondrion]
   Note: added for FA ester pathways (PR #190)